De Novo Triacylglycerol Biosynthesis TG(10:0/13:0/13:0) (SMP0101159, PW102199)

Organism: Mus musculus
Category: Metabolic

Steps
1. NADH + Dihydroxyacetone phosphate + Hydrogen Ion => NAD + Glycerol 3-phosphate; enzyme: Glycerol-3-phosphate dehydrogenase [NAD(+)], cytoplasmic (Gpd1)
2. Decanoyl-CoA + Glycerol 3-phosphate => Coenzyme A + LPA(10:0/0:0); enzyme: Glycerol-3-phosphate acyltransferase 1, mitochondrial (Gpam)
3. Transport: LPA(10:0/0:0) [Mitochondrial Outer Membrane] => LPA(10:0/0:0) [Endoplasmic Reticulum Membrane]
4. Tridecanoyl-CoA + LPA(10:0/0:0) => Coenzyme A + PA(10:0/13:0); enzyme: 1-acyl-sn-glycerol-3-phosphate acyltransferase beta (Agpat2)
5. Water + PA(10:0/13:0) => DG(10:0/13:0/0:0) + Phosphate; enzyme: Phosphatidate phosphatase LPIN1 (Lpin1)
6. DG(10:0/13:0/0:0) + Tridecanoyl-CoA => Coenzyme A + TG(10:0/13:0/13:0); enzyme: Diacylglycerol O-acyltransferase 1 (Dgat1)

Linked pathways
Glycolysis via Dihydroxyacetone phosphate

Proteins
Diacylglycerol O-acyltransferase 1 (Dgat1, Q9Z2A7); Glycerol-3-phosphate acyltransferase 1, mitochondrial (Gpam, Q61586); Phosphatidate phosphatase LPIN1 (Lpin1, Q91ZP3); 1-acyl-sn-glycerol-3-phosphate acyltransferase beta (Agpat2, Q8K3K7); Glycerol-3-phosphate dehydrogenase [NAD(+)], cytoplasmic (Gpd1, P13707)

Metabolites
Coenzyme A; DG(10:0/13:0/0:0); Decanoyl-CoA; Dihydroxyacetone phosphate; Glycerol 3-phosphate; Hydrogen Ion; LPA(10:0/0:0); NAD; NADH; PA(10:0/13:0); Phosphate; TG(10:0/13:0/13:0); Tridecanoyl-CoA; Water

Description
A triglyceride (TG, triacylglycerol, TAG, or triacylglyceride) is an ester derived from glycerol and three fatty acids. Triglycerides are the main constituents of body fat in humans and other animals, as well as vegetable fat. They are also present in the blood to enable the bidirectional transference of adipose fat and blood glucose from the liver, and are a major component of human skin oils (Wikipedia). De novo biosynthesis of triglycerides is also known as the phosphatidic acid pathway, and it is mainly associated with the liver and adipose tissue. All membrane-localized enzymes are coloured dark green in the image. First, dihydroxyacetone phosphate (or glycerone phosphate) from glycolysis is used by the cytosolic enzyme glycerol-3-phosphate dehydrogenase [NAD(+)] to synthesize sn-glycerol 3-phosphate. Second, the mitochondrial outer membrane enzyme glycerol-3-phosphate acyltransferase esterifies an acyl-group to the sn-1 position of sn-glycerol 3-phosphate to form 1-acyl-sn-glycerol 3-phosphate (lysophosphatidic acid or LPA). The next three steps are localized to the endoplasmic reticulum membrane. The enzyme 1-acyl-sn-glycerol-3-phosphate acyltransferase converts LPA into phosphatidic acid (1,2-diacyl-sn-glycerol 3-phosphate) by esterifying an acyl-group to the sn-2 position of the glycerol backbone. Next, magnesium-dependent phosphatidate phosphatase catalyzes the conversion of phosphatidic acid into diacylglycerol. Last, the enzyme diacylglycerol O-acyltransferase synthesizes triacylglycerol from diacylglycerol and a fatty acyl-CoA.